Monoterpenoid biosynthesis in Mycobacterium sp. (strain JLS)
Subsystem of Path2Models BMID000000141250, a genome-scale metabolic model of Mycobacterium sp. (strain JLS). It holds 2 reactions and 2 genes.
The model assigns no subsystems; reactions are grouped by the KEGG pathway of their KEGG reaction, so a group may be only a fragment of its pathway. Arrows are two-way because the pipeline did not curate directions.

1. (+)-trans-carveol: NAD+ oxidoreductase (MNXR8191_i), EC 1.1.1.275
   H(+) + NADH(2-) + (S)-carvone <=> (1R,5S)-carveol + NAD(+)  (intracellular)
   Genes: Mjls_3768

2. 8-hydroxylinalool,NADH:oxygen 8-oxidoreductase (MNXR19108_i), EC 1.14.13.-, 1.14.13.151
   2 H2O + (6E)-8-oxolinalool + NAD(+) <=> H(+) + NADH(2-) + (6E)-8-hydroxylinalool + dioxygen  (intracellular)
   Genes: MetaCyc_GHV3_3023_MONOMER

Genes: Mjls_3768, MetaCyc_GHV3_3023_MONOMER